One subsystem of 1308.1128 (emmamglass/ProbioticsAndWomensHealth), a genome-scale metabolic model of Streptococcus thermophilus: 3 reactions and 4 genes.
The model file names no subsystems; reactions are grouped by the subsystem or pathway that their identifiers have in BiGG, VMH, KEGG or MetaCyc, so a group may be only a fragment of its pathway.
Identifiers like stj:SALIVA_0612 are KEGG genes, often of other species, which seem to stand in for this genome's matching genes.

reaction | equation | compartment | EC | gene rule | PMID
scyllo-inositol:NADP+ oxidoreductase | scyllo-Inositol + NADP ⇌ 2-Inosose + NADPH + H+ | cytosol | 1.1.1.-, 1.1.1.371 | stj:SALIVA_0612 or seqi:A6J79_05980 or ssah:HSISS4_00518 | -
1D-myo-Inositol 1-phosphate phosphohydrolase | Inositol 1-phosphate + H2O → L-Inositol + Phosphate | cytosol | 3.1.3.25 | stc:str0999 | -
1D-myo-Inositol 4-phosphate phosphohydrolase | Inositol 4-phosphate + H2O → Phosphate + L-Inositol | cytosol | 3.1.3.25 | stc:str0999 | -

Genes: stj:SALIVA_0612, seqi:A6J79_05980, ssah:HSISS4_00518, stc:str0999

Subsystem: Inositol phosphate metabolism